Organism: Saccharomyces cerevisiae S288C
Source: YMDB

## Proteins
Probable 1-acyl-sn-glycerol-3-phosphate acyltransferase (SLC1, YDL052C, P33333); Glycerol-3-phosphate O-acyltransferase 1 (GPT1, YBL011W, P32784); Glycerol-3-phosphate O-acyltransferase 2 (GPT2, YKR067W, P36148); Lysophospholipid acyltransferase (ALE1, YOR175C, Q08548); CDP-diacylglycerol--glycerol-3-phosphate 3-phosphatidyltransferase (PGS1, YCL004W, P25578); Phosphatidate cytidylyltransferase (CDS1, YBR029C, P38221); Cardiolipin synthase (CRD1, YDL142C, Q07560); Lipase 5 (TGL5, YOR081C, Q12043); Lipase 4 (TGL4, YKR089C, P36165); Phosphatidylglycerophosphatase GEP4, mitochondrial (GEP4, YHR100C, P38812); Taz1p (N1NWI7); Cld1p (N1P9W4); Mitochondrial distribution and morphology protein 35 (MDM35, YKL053C-A, O60200); Mitochondrial distribution and morphology protein 10 (MDM10, YAL010C, P18409); Maintenance of mitochondrial morphology protein 1 (MMM1, YLL006W, P41800); Mitochondrial distribution and morphology protein 34 (MDM34, YGL219C, P53083); Phosphatidate cytidylyltransferase, mitochondrial (TAM41, YGR046W, P53230); Protein UPS1, mitochondrial (UPS1, YLR193C, Q05776); Lysophosphatidic acid:oleoyl-CoA acyltransferase 1 (LOA1, YPR139C, Q06508); Mitochondrial distribution and morphology protein 12 (MDM12, YOL009C, Q92328)

## Metabolites
Coenzyme A; Glycerol 3-phosphate; Pyrophosphate; LPA(16:0/0:0); Cytidine triphosphate; Palmityl-CoA; Dihydroxyacetone phosphate; Cytidine monophosphate; NADPH; NADP; hexadec-2-enoyl-CoA; palmitoyl-CoA; hydron; water; phosphate; PA(16:0/16:1(9Z)); CL(10:0/18:0/20:0/22:0); 1-MLCL(0:0/10:0/18:0/20:0); 2-MLCL(10:0/18:0/20:0/0:0); CDP-DG(10:0/18:0); CDP-DG(20:0/22:0); PA(10:0/18:0); PGP(16:0/16:0); PG(16:0/16:0); Glycerone phosphate

## Reactions of these enzymes among the pathway's metabolites
1. PA(10:0/18:0) + Hydrogen Ion + Cytidine triphosphate => Pyrophosphate + CDP-DG(10:0/18:0); enzyme: Phosphatidate cytidylyltransferase (CDS1), Phosphatidate cytidylyltransferase, mitochondrial (TAM41)
2. CDP-DG(10:0/18:0) + Glycerol 3-phosphate => PGP(16:0/16:0) + Hydrogen Ion + Cytidine monophosphate; enzyme: CDP-diacylglycerol--glycerol-3-phosphate 3-phosphatidyltransferase (PGS1)
3. PGP(16:0/16:0) + water => phosphate + PG(16:0/16:0); enzyme: Phosphatidylglycerophosphatase GEP4, mitochondrial (GEP4)
4. PG(16:0/16:0) + CDP-DG(20:0/22:0) => Cytidine monophosphate + Hydrogen Ion + CL(10:0/18:0/20:0/22:0); enzyme: Cardiolipin synthase (CRD1)
5. CL(10:0/18:0/20:0/22:0) => 1-MLCL(0:0/10:0/18:0/20:0); enzyme: Cld1p (N1P9W4)
6. 2-MLCL(10:0/18:0/20:0/0:0) => CL(10:0/18:0/20:0/22:0); enzyme: Taz1p (N1NWI7)

Pathway: Cardiolipin Biosynthesis CL(10:0/18:0/20:0/22:0) (PW005661)